# Cardiolipin Biosynthesis CL(18:2(9Z,12Z)/22:5(7Z,10Z,13Z,16Z,19Z)/20:3(11Z,14Z,17Z)/16:0) (SMP0296870)

Organism: Mus musculus
Category: Metabolite Pathway / Metabolic

## Reactions among these elements
1. Dihydroxyacetone phosphate + NADH => Glycerol 3-phosphate + NAD; catalyst: Glycerol-3-phosphate dehydrogenase [NAD(+)], cytoplasmic (Gpd1)
2. Linoleoyl-CoA + Glycerol 3-phosphate => Coenzyme A + LysoPA(18:2(9Z,12Z)/0:0); catalyst: Glycerol-3-phosphate acyltransferase (Gpam), glycerol-3-phosphate acyltransferase
3. LysoPA(18:2(9Z,12Z)/0:0) + Clupanodonoyl-CoA => PA(18:2(9Z,12Z)/22:5(7Z,10Z,13Z,16Z,19Z)) + Coenzyme A; catalyst: 1-Acyl-sn-glycerol-3-phosphate acyltransferase epsilon (Agpat5)
4. Cytidine triphosphate + PA(18:2(9Z,12Z)/22:5(7Z,10Z,13Z,16Z,19Z)) => Pyrophosphate + CDP-DG(18:2(9Z,12Z)/22:5(7Z,10Z,13Z,16Z,19Z)); catalyst: Phosphatidate cytidylyltransferase 2 (Cds2)
5. CDP-DG(18:2(9Z,12Z)/22:5(7Z,10Z,13Z,16Z,19Z)) + Glycerol 3-phosphate => PGP(18:2(9Z,12Z)/22:5(7Z,10Z,13Z,16Z,19Z)) + Cytidine monophosphate; catalyst: CDP-diacylglycerol--glycerol-3-phosphate 3-phosphatidyltransferase, mitochondrial (Pgs1)

## Proteins
Glycerol-3-phosphate dehydrogenase [NAD(+)], cytoplasmic (Gpd1, P13707); Glycerol-3-phosphate dehydrogenase [NAD(+)], cytoplasmic (Gpd1, Q5DTS5); 1-Acyl-sn-glycerol-3-phosphate acyltransferase epsilon (Agpat5, Q9D1E8); 1-acyl-sn-glycerol-3-phosphate acyltransferase epsilon (Agpat5, Q8CGN6); Phosphatidate cytidylyltransferase 2 (Cds2, Q99L43); Phosphatidate cytidylyltransferase 2 (Cds2, Q6NSU1); CDP-diacylglycerol--glycerol-3-phosphate 3-phosphatidyltransferase, mitochondrial (Pgs1, Q8BHF7); CDP-diacylglycerol--glycerol-3-phosphate 3-phosphatidyltransferase, mitochondrial (Pgs1, Q8R4R7); Phosphatidylglycerophosphatase and protein-tyrosine phosphatase 1 (Ptpmt1, Q66GT5); Phosphatidylglycerophosphatase and protein-tyrosine phosphatase 1 (Ptpmt1, Q9D622); Glycerol-3-phosphate acyltransferase; Cardiolipin synthase

## Genes in the diagram
Gpam, Crls1

## Metabolites
CDP-DG(18:2(9Z,12Z)/22:5(7Z,10Z,13Z,16Z,19Z)); Clupanodonoyl-CoA; Coenzyme A; Cytidine monophosphate; Cytidine triphosphate; Dihydroxyacetone phosphate; Glycerol 3-phosphate; Hydrogen Ion; Linoleoyl-CoA; LysoPA(18:2(9Z,12Z)/0:0); NAD; NADH; PA(18:2(9Z,12Z)/22:5(7Z,10Z,13Z,16Z,19Z)); PG(16:0/16:0); PGP(18:2(9Z,12Z)/22:5(7Z,10Z,13Z,16Z,19Z)); Phosphate; Pyrophosphate; Water

## Summary
Cardiolipin (CL) is an important component of the inner mitochondrial membrane where it constitutes about 20% of the total lipid composition. It is essential for the optimal function of numerous enzymes that are involved in mitochondrial energy metabolism (Wikipedia). Cardiolipin biosynthesis occurs mainly in the mitochondria, but there also exists an alternative synthesis route for CDP-diacylglycerol that takes place in the endoplasmic reticulum. This second route may supplement this pathway. All membrane-localized enzymes are coloured dark green in the image. First, dihydroxyacetone phosphate (or glycerone phosphate) from glycolysis is used by the cytosolic enzyme glycerol-3-phosphate dehydrogenase [NAD(+)] to synthesize sn-glycerol 3-phosphate. Second, the mitochondrial outer membrane enzyme glycerol-3-phosphate acyltransferase esterifies an acyl-group to the sn-1 position of sn-glycerol 3-phosphate to form 1-acyl-sn-glycerol 3-phosphate (lysophosphatidic acid or LPA). Third, the enzyme 1-acyl-sn-glycerol-3-phosphate acyltransferase converts LPA into phosphatidic acid (PA or 1,2-diacyl-sn-glycerol 3-phosphate) by esterifying an acyl-group to the sn-2 position of the glycerol backbone. PA is then transferred to the inner mitochondrial membrane to continue cardiolipin synthesis. Fourth, magnesium-dependent phosphatidate cytidylyltransferase catalyzes the conversion of PA into CDP-diacylglycerol. Fifth, CDP-diacylglycerol--glycerol-3-phosphate 3-phosphatidyltransferase synthesizes phosphatidylglycerophosphate (PGP). Sixth, phosphatidylglycerophosphatase and protein-tyrosine phosphatase dephosphorylates PGP to form phosphatidylglycerol (PG). Last, cardiolipin synthase catalyzes the synthesis of cardiolipin by transferring a phosphatidyl group from a second CDP-diacylglycerol to PG. It requires a divalent metal cation cofactor.

## References
PMID 3027100, PMID 3755721, PMID 3015943, PMID 1721057, PMID 16682971, PMID 16141072